AGORA2 Escherichia coli 2735000: Drug metabolism
Organism: Escherichia coli 2735000
185 reactions and 4 genes.

1. 1-hydroxy S-ibuprofen beta-glucuronidase (1HIBUP_S_GLCAASE)
   1-hydroxy S-ibuprofen-glucuronide + H2O -> 1-hydroxy S-ibuprofen + D-glucuronate + H+  (cytosol)
   Genes: 1116008.3.1757_56.peg

2. 1-OH-midazolam-glucuronide beta-glucuronidase (1HMDGLUC_GLCAASE)
   1-OH-midazolam-glucuronide + H2O -> 1-OH-midazolam + D-glucuronate  (cytosol)
   Genes: 1116008.3.1757_56.peg

3. 2-hydroxy-atorvastatin-acyl-glucuronide beta-glucuronidase (2HATVACIDGLUC_GLCAASE)
   2-hydroxy-atorvastatin-acyl-glucuronide + H2O -> 2-hydroxy-atorvastatin-acid / ortho-hydroxy-atorvastatin acid + D-glucuronate + H+  (cytosol)
   Genes: 1116008.3.1757_56.peg

4. 2-hydroxy-atorvastatin-lactone-glucuronide beta-glucuronidase (2HATVLACGLUC_GLCAASE)
   2-hydroxy-atorvastatin-lactone-glucuronide + H2O -> 2-hydroxy-atorvastatin-lactone / ortho-hydroxy-atorvastatin lactone + D-glucuronate  (cytosol)
   Genes: 1116008.3.1757_56.peg

5. 2-hydroxy-S-ibuprofen beta-glucuronidase (2HIBUP_S_GLCAASE)
   2-hydroxy S-ibuprofen-glucuronide + H2O -> 2-hydroxy-S-ibuprofen + D-glucuronate + H+  (cytosol)
   Genes: 1116008.3.1757_56.peg

6. 2-Hydroxy Carbamazepine Glucuronide beta-glucuronidase (2OH_CBZ_GLC_GLCAASE)
   2-Hydroxy Carbamazepine Glucuronide + H2O -> 2-Hydroxycarbamazepine + D-glucuronate  (cytosol)
   Genes: 1116008.3.1757_56.peg

7. 2-Hydroxymetronidazole Glucuronide beta-glucuronidase (2OH_MTZ_GLC_GLCAASE)
   2-Hydroxymetronidazole Glucuronide + H2O -> 2-Hydroxymetronidazole + D-glucuronate  (cytosol)
   Genes: 1116008.3.1757_56.peg

8. 3-hydroxy S-ibuprofen beta-glucuronidase (3HIBUP_S_GLCAASE)
   3-hydroxy S-ibuprofen-glucuronide + H2O -> 3-hydroxy S-ibuprofen + D-glucuronate + H+  (cytosol)
   Genes: 1116008.3.1757_56.peg

9. 3-Hydroxy Carbamazepine Glucuronide beta-glucuronidase (3OH_CBZ_GLC_GLCAASE)
   3-Hydroxy Carbamazepine Glucuronide + H2O -> 3-Hydroxycarbamazepine + D-glucuronate  (cytosol)
   Genes: 1116008.3.1757_56.peg

10. 3-Hydroxydesloratadine Glucuronide beta-glucuronidase (3OH_DLOR_GLC_GLCAASE)
   3-Hydroxydesloratadine Glucuronide + H2O -> 3-Hydroxydesloratadine + D-glucuronate  (cytosol)
   Genes: 1116008.3.1757_56.peg

11. 3-Hydroxy N-Desethylamiodarone Glucuronide (3-Hydroxy_MDEA_Glc) (M15) beta-glucuronidase (3OH_MDEA_GLC_GLCAASE)
   3-Hydroxy N-Desethylamiodarone Glucuronide (3-Hydroxy_MDEA_Glc) (M15) + H2O -> 3-Hydroxy N-Desethylamiodarone (3-Hydroxy_MDEA) (M8) + D-glucuronate  (cytosol)
   Genes: 1116008.3.1757_56.peg

12. 3-Hydroxymorphinan O-Glucuronide beta-glucuronidase (3OH_MXN_GLC_GLCAASE)
   3-Hydroxymorphinan O-Glucuronide + H2O -> 3-Hydroxymorphinan + D-glucuronate  (cytosol)
   Genes: 1116008.3.1757_56.peg

13. 4-Dehydroxytempol 1-O-Glucuronide beta-glucuronidase (4DH_TPNO_1GLC_GLCAASE)
   4-Dehydroxytempol 1-O-Glucuronide + H2O -> 4-Dehydroxytempol + D-glucuronate + H+  (cytosol)
   Genes: 1116008.3.1757_56.peg

14. 4-OH-midazolam-glucuronide beta-glucuronidase (4HMDGLUC_GLCAASE)
   4-OH-midazolam-glucuronide + H2O -> 4-OH-midazolam + D-glucuronate  (cytosol)
   Genes: 1116008.3.1757_56.peg

15. 4-Hydroxydiclofenac Glucuronide beta-glucuronidase (4OH_DCF_GLC_GLCAASE)
   4-Hydroxydiclofenac Glucuronide + H2O -> 4-Hydroxydiclofenac + D-glucuronate + H+  (cytosol)
   Genes: 1116008.3.1757_56.peg

16. 4-Hydroxybenzyl Ketoprofen Glucuronide beta-glucuronidase (4OH_KP_GLC_GLCAASE)
   4-Hydroxybenzyl Ketoprofen Glucuronide + H2O -> 4-Hydroxybenzyl Ketoprofen + D-glucuronate + H+  (cytosol)
   Genes: 1116008.3.1757_56.peg

17. 4-Hydroxy Levamisole Glucuronide beta-glucuronidase (4OH_LEVOLE_GLC_GLCAASE)
   4-Hydroxy Levamisole Glucuronide + H2O -> 4-Hydroxy Levamisole (M1) + D-glucuronate  (cytosol)
   Genes: 1116008.3.1757_56.peg

18. 4-Hydroxymethamphetamine Glucuronide beta-glucuronidase (4OH_METH_GLC_GLCAASE)
   4-Hydroxymethamphetamine Glucuronide + H2O -> 4-Hydroxymethamphetamine + D-glucuronate + H+  (cytosol)
   Genes: 1116008.3.1757_56.peg

19. 4-Hydroxypropranolol Glucuronide beta-glucuronidase (4OH_PROPL_GLC_GLCAASE)
   4-Hydroxypropranolol Glucuronide + H2O -> 4-Hydroxypropanolol + D-glucuronate  (cytosol)
   Genes: 1116008.3.1757_56.peg

20. 4-Hydroxy Triazolam Glucuronide beta-glucuronidase (4OH_TRZ_GLC_GLCAASE)
   4-Hydroxy Triazolam Glucuronide + H2O -> 4-Hydroxytriazolam + D-glucuronate  (cytosol)
   Genes: 1116008.3.1757_56.peg

21. 4-Hydroxyvoriconazole Glucuronide beta-glucuronidase (4OH_VCZ_GLC_GLCAASE)
   4-Hydroxyvoriconazole Glucuronide + H2O -> 4-Hydroxyvoriconazole + D-glucuronate + H+  (cytosol)
   Genes: 1116008.3.1757_56.peg

22. Dihydrouracil Dehydrogenase (NADP) (5,6-dihydro-fluorouracil) (56DFURADH)
   5,6-Dihydro-5-fluorouracil + NADP+ <-> 5-Fluorouracil + H+ + NADPH  (cytosol)
   Genes: 1116008.3.2332_36.peg

23. 5-hydroxy-fluvastatin-glucuronide beta-glucuronidase (5OHFVSGLU_GLCAASE)
   5-hydroxy-fluvastatin-glucuronide + H2O -> 5-hydroxy-fluvastatin + D-glucuronate  (cytosol)
   Genes: 1116008.3.1757_56.peg

24. 5-Hydroxy-Sulfapyridine-O-Glucuronide beta-glucuronidase (5OH_SULFP_GLC_GLCAASE)
   5-Hydroxy-Sulfapyridine-O-Glucuronide + H2O -> 5-Hydroxy-Sulfapyridine + D-glucuronate + H+  (cytosol)
   Genes: 1116008.3.1757_56.peg

25. 6-beta-OH-gliclazide-glucuronide beta-glucuronidase (6BHGLZGLC_GLCAASE)
   6-beta-OH-gliclazide-glucuronide + H2O -> 6-beta-OH-gliclazide + D-glucuronate  (cytosol)
   Genes: 1116008.3.1757_56.peg

26. 6-hydroxy-fluvastatin-glucuronide beta-glucuronidase (6OHFVSGLU_GLCAASE)
   6-hydroxy-fluvastatin-glucuronide + H2O -> 6-hydroxy-fluvastatin + D-glucuronate  (cytosol)
   Genes: 1116008.3.1757_56.peg

27. 7-beta-OH-gliclazide beta-glucuronidase (7BHGLZ_GLCAASE)
   7-beta-OH-gliclazide-glucuronide + H2O -> 7-beta-OH-gliclazide + D-glucuronate  (cytosol)
   Genes: 1116008.3.1757_56.peg

28. 7-hydroxy-Efavirenz Glucuronide beta-glucuronidase (7OH_EFV_GLC_GLCAASE)
   7-hydroxy-Efavirenz Glucuronide + H2O -> 7-hydroxy-Efavirenz + D-glucuronate + H+  (cytosol)
   Genes: 1116008.3.1757_56.peg

29. 8 14-Dihydroxyefavirenz Glucuronide beta-glucuronidase (814DIOH_EFV_GLC_GLCAASE)
   8,14-Dihydroxyefavirenz Glucuronide + H2O -> 8,14-Dihydroxyefavirenz + D-glucuronate + H+  (cytosol)
   Genes: 1116008.3.1757_56.peg

30. 8-hydroxy-Efavirenz Glucuronide beta-glucuronidase (8OH_EFV_GLC_GLCAASE)
   8-hydroxy-Efavirenz Glucuronide + H2O -> 8-hydroxy-Efavirenz + D-glucuronate + H+  (cytosol)
   Genes: 1116008.3.1757_56.peg

31. 5-aminosalicylic acid acetylation (AC5ASAc)
   5-Aminosalicylic Acid (Mesalamine) + Acetyl-CoA -> N-Acetyl-5-Aminosalicylic Acid + CoA  (cytosol)
   Genes: 1116008.3.1598_48.peg

32. Acetaminophen glucuronide beta-glucuronidase (ACMPGLU_GLCAASE)
   Acetaminophen glucuronide + H2O -> acetaminophen/ paracetamol + D-glucuronate  (cytosol)
   Genes: 1116008.3.1757_56.peg

33. Acetaminophen Glucuronide beta-glucuronidase (ACMP_GLC_GLCAASE)
   Acetaminophen Glucuronide + H2O -> acetaminophen/ paracetamol + D-glucuronate  (cytosol)
   Genes: 1116008.3.1757_56.peg

34. Acetyl 4-Aminobenzoylglycine Glucuronide beta-glucuronidase (AC_AMN_B_GLY_GLC_GLCAASE)
   Acetyl 4-Aminobenzoylglycine Glucuronide + H2O -> Acetyl 4-Aminobenzoylglycine + D-glucuronate  (cytosol)
   Genes: 1116008.3.1757_56.peg

35. Glycerone Phosphate Phosphohydrolase (Fostamatinib), periplasmatic (ALKP_R788epp)
   O2 [periplasm] + R788 (Fostamatinib) [periplasm] -> CO2 [periplasm] + H+ [cytosol] + phosphate [cytosol] + R406 [periplasm]

36. 4-Hydroxyalprazolam Glucuronide beta-glucuronidase (ALPZ_4OH_GLC_GLCAASE)
   4-Hydroxyalprazolam Glucuronide + H2O -> 4-Hydroxyalprazolam + D-glucuronate  (cytosol)
   Genes: 1116008.3.1757_56.peg

37. Alpha-Hydroxyalprazolam Glucuronide beta-glucuronidase (ALPZ_AOH_GLC_GLCAASE)
   Alpha-Hydroxyalprazolam Glucuronide + H2O -> Alpha-Hydroxyalprazolam + D-glucuronate  (cytosol)
   Genes: 1116008.3.1757_56.peg

38. Desmethylalfentanil Glucuronide (AM14 Glucuronide) beta-glucuronidase (AM14_GLC_GLCAASE)
   Desmethylalfentanil Glucuronide (AM14 Glucuronide) + H2O -> Desmethylalfentanil (AM14) + D-glucuronate + H+  (cytosol)
   Genes: 1116008.3.1757_56.peg

39. AM1c-glucuronide (cyclosporine) beta-glucuronidase (AM1CGLC_GLCAASE)
   AM1c-glucuronide (cyclosporine) + H2O -> AM1c (cyclosporine) + D-glucuronate  (cytosol)
   Genes: 1116008.3.1757_56.peg

40. N-(4-Hydroxyphenyl)Propanamide Glucuronide (AM5 Glucuronide) beta-glucuronidase (AM5_GLC_GLCAASE)
   N-(4-Hydroxyphenyl)Propanamide Glucuronide (AM5 Glucuronide) + H2O -> N-(4-Hydroxyphenyl)Propanamide (AM5) + D-glucuronate + H+  (cytosol)
   Genes: 1116008.3.1757_56.peg

41. Desmethylnoralfentanil Glucuronide (AM6 Glucuronide) beta-glucuronidase (AM6_GLC_GLCAASE)
   Desmethylnoralfentanil Glucuronide (AM6 Glucuronide) + H2O -> Desmethylnoralfentanil (AM6) + D-glucuronate + H+  (cytosol)
   Genes: 1116008.3.1757_56.peg

42. Carboxylamiodarone Glucuronide (M19) beta-glucuronidase (AMIO_C_GLC_GLCAASE)
   Carboxylamiodarone Glucuronide (M19) + H2O -> Carboxylamiodarone (M12) + D-glucuronate + H+  (cytosol)
   Genes: 1116008.3.1757_56.peg

43. Amiodarone Glucuronide (M16) beta-glucuronidase (AMIO_GLC_GLCAASE)
   Amiodarone Glucuronide (M16) + H2O -> Amiodarone + D-glucuronate + H+  (cytosol)
   Genes: 1116008.3.1757_56.peg

44. Amantadine M6 Glucuronide beta-glucuronidase (AMNTD_M6_GLC_GLCAASE)
   Amantadine M6 Glucuronide + H2O -> Oxidation Product Of M3 M6 + D-glucuronate  (cytosol)
   Genes: 1116008.3.1757_56.peg

45. 4-Aminobenzoylglycine Glucuronide beta-glucuronidase (AMN_B_GLY_GLC_GLCAASE)
   4-Aminobenzoylglycine Glucuronide + H2O -> 4-Aminobenzoylglycine + D-glucuronate  (cytosol)
   Genes: 1116008.3.1757_56.peg

46. atorvastatin-acyl-glucuronide / G2 beta-glucuronidase (ATVACYLGLUC_GLCAASE)
   atorvastatin-acyl-glucuronide / G2 -> atorvastatin-lactone + D-glucuronate  (cytosol)
   Genes: 1116008.3.1757_56.peg

47. atorvastatin-ether-glucuronide -G1 beta-glucuronidase (ATVETHGLUC_GLCAASE)
   atorvastatin-ether-glucuronide -G1 + 2 H2O -> atorvastatin-acid + 2 D-glucuronate  (cytosol)
   Genes: 1116008.3.1757_56.peg

48. atorvastatin-lactone-ether-glucuronide / G3 beta-glucuronidase (ATVLACGLUC_GLCAASE)
   atorvastatin-lactone-ether-glucuronide / G3 + H2O -> atorvastatin-lactone + D-glucuronate  (cytosol)
   Genes: 1116008.3.1757_56.peg

49. Bis-(P-Hydroxy-Phenyl)-Pyridyl-2-Methane Glucuronide beta-glucuronidase (BHPM_GLC_GLCAASE)
   Bis-(P-Hydroxy-Phenyl)-Pyridyl-2-Methane Glucuronide + H2O -> (Bis-(P-Hydroxyphenyl)-Pyridyl-2-Methane + D-glucuronate + H+  (cytosol)
   Genes: 1116008.3.1757_56.peg

50. BILR M10 beta-glucuronidase (BILR_M10_GLCAASE)
   BILR M10 + H2O -> BILR 355 + D-glucuronate + H+  (cytosol)
   Genes: 1116008.3.1757_56.peg

51. BILR M12 beta-glucuronidase (BILR_M12_GLCAASE)
   BILR M12 + H2O -> BILR M7 + D-glucuronate + H+  (cytosol)
   Genes: 1116008.3.1757_56.peg

52. BILR M15 beta-glucuronidase (BILR_M15_GLCAASE)
   BILR M15 + H2O -> BILR M14 + D-glucuronate + H+  (cytosol)
   Genes: 1116008.3.1757_56.peg

53. BILR M16 beta-glucuronidase (BILR_M16_GLCAASE)
   BILR M16 + H2O -> BILR 355 + D-glucuronate + H+  (cytosol)
   Genes: 1116008.3.1757_56.peg

54. Bosentan Glucuronide beta-glucuronidase (BSN_GLC_GLCAASE)
   Bosentan Glucuronide + H2O -> Bosentan + D-glucuronate + H+  (cytosol)
   Genes: 1116008.3.1757_56.peg

55. Benzoic Acid Glucuronide beta-glucuronidase (BZ_GLC_GLCAASE)
   Benzoic Acid Glucuronide + H2O -> benzoate + D-glucuronate + H+  (cytosol)
   Genes: 1116008.3.1757_56.peg

56. Chloramphenicol Microbiota nitroreduction, periplasmatic (CAP_NRepp)
   Chloramphenicol [periplasm] + H+ [cytosol] + NADPH [cytosol] <-> H2O [cytosol] + NADP+ [cytosol] + Nitrosochloramphenicol [periplasm]

57. S-carboxy ibuprofen beta-glucuronidase (CARIBUP_S_GLCAASE)
   S-carboxy ibuprofen glucuronide + H2O -> S-carboxy ibuprofen + D-glucuronate + H+  (cytosol)
   Genes: 1116008.3.1757_56.peg

58. Carbamazepine Glucuronide beta-glucuronidase (CBZ_GLC_GLCAASE)
   Carbamazepine Glucuronide + H2O -> Carbamazepine + D-glucuronate  (cytosol)
   Genes: 1116008.3.1757_56.peg

59. Cytochrome Cbb3 oxidase (Ubiquinol), periplasmatic (CCOuqpp)
   4 H+ [cytosol] + 0.5 O2 [cytosol] + Ubiquinol-8 [cytosol] -> H2O [cytosol] + 4 H+ [periplasm] + Ubiquinone-8 [cytosol]

60. CD6168 Glucuronide beta-glucuronidase (CD6168_GLC_GLCAASE)
   CD6168 Glucuronide + H2O -> CD6168 + D-glucuronate + 2 H+  (cytosol)
   Genes: 1116008.3.1757_56.peg

61. Chloramphenicol 3-Glucuronide beta-glucuronidase (CHLPHNCL_GLC_GLCAASE)
   Chloramphenicol 3-Glucuronide + H2O -> Chloramphenicol + D-glucuronate  (cytosol)
   Genes: 1116008.3.1757_56.peg

62. Carboxycelecoxib Glucuronide beta-glucuronidase (CLCXB_C_GLC_GLCAASE)
   Carboxycelecoxib Glucuronide + H2O -> Carboxycelecoxib + D-glucuronate + H+  (cytosol)
   Genes: 1116008.3.1757_56.peg

63. Celecoxib Glucuronide beta-glucuronidase (CLCXB_GLC_GLCAASE)
   Celecoxib Glucuronide + H2O -> Celecoxib + D-glucuronate  (cytosol)
   Genes: 1116008.3.1757_56.peg

64. Clopidogrel Acyl-Beta-D-Glucuronide beta-glucuronidase (CLOBI_GLC_GLCAASE)
   Clopidogrel Acyl-Beta-D-Glucuronide + H2O -> Clopidogrel Carboxylic Acid + D-glucuronate  (cytosol)
   Genes: 1116008.3.1757_56.peg

65. cerivastatin-M1-glucuronide beta-glucuronidase (CVM1GLUC_GLCAASE)
   cerivastatin-M1-glucuronide + H2O -> cerivastatin-M1 + D-glucuronate  (cytosol)
   Genes: 1116008.3.1757_56.peg

66. cerivastatin-M23-glucuronide beta-glucuronidase (CVM23GLUC_GLCAASE)
   cerivastatin-M23-glucuronide + H2O -> cerivastatin-M23 + D-glucuronate  (cytosol)
   Genes: 1116008.3.1757_56.peg

67. Clonazepam Microbiota nitroreduction, periplasmatic (CZP_NRepp)
   Clonazepam [periplasm] + 3 H+ [cytosol] + 3 NADPH [cytosol] <-> 7-Aminoclonazepam [periplasm] + 2 H2O [cytosol] + 3 NADP+ [cytosol]

68. Deaminated Amiodarone Glucuronide (M14) beta-glucuronidase (DAA_GLC_GLCAASE)
   Deaminated Amiodarone Glucuronide (M14) + H2O -> Deaminated Amiodarone (M5) + D-glucuronate  (cytosol)
   Genes: 1116008.3.1757_56.peg

69. Diclofenac Acyl Glucuronide beta-glucuronidase (DCF_GLC_GLCAASE)
   Diclofenac Acyl Glucuronide + H2O -> Diclofenac + D-glucuronate + H+  (cytosol)
   Genes: 1116008.3.1757_56.peg

70. Di-N-Desethylamiodarone Glucuronide Conjugate (DDEA_Glc) beta-glucuronidase (DDEA_GLC_GLCAASE)
   Di-N-Desethylamiodarone Glucuronide Conjugate (DDEA_Glc) + H2O -> Di-N-Desethylamiodarone (DDEA) + D-glucuronate  (cytosol)
   Genes: 1116008.3.1757_56.peg

71. Desmethylastemozole Glucuronide beta-glucuronidase (DES_ASTZL_GLC_GLCAASE)
   Desmethylastemozole Glucuronide + H2O -> Desmethylastemizole + D-glucuronate  (cytosol)
   Genes: 1116008.3.1757_56.peg

72. Digoxin 16-Glucuronide beta-glucuronidase (DIGOXIN_GLC_GLCAASE)
   Digoxin 16-Glucuronide + H2O -> Digoxin + D-glucuronate + H+  (cytosol)
   Genes: 1116008.3.1757_56.peg

73. Deleobuvir Glucuronide beta-glucuronidase (DLB_GLC_GLCAASE)
   Deleobuvir Glucuronide + H2O -> Deleobuvir + D-glucuronate + 2 H+  (cytosol)
   Genes: 1116008.3.1757_56.peg

74. Donepezil Metabolite M11 beta-glucuronidase (DNPZ_M11_GLCAASE)
   Donepezil Metabolite M11 + H2O -> 6-O-Desmethyldonepezil + D-glucuronate  (cytosol)
   Genes: 1116008.3.1757_56.peg

75. Donepezil Metabolite M12 beta-glucuronidase (DNPZ_M12_GLCAASE)
   Donepezil Metabolite M12 + H2O -> 5-O-Desmethyl Donepezil + D-glucuronate  (cytosol)
   Genes: 1116008.3.1757_56.peg

76. Donepezil Metabolite M13 beta-glucuronidase (DNPZ_M13_GLCAASE)
   Donepezil Metabolite M13 + H2O -> Donepezil Metabolite M9 + D-glucuronate  (cytosol)
   Genes: 1116008.3.1757_56.peg

77. Donepezil Metabolite M14 beta-glucuronidase (DNPZ_M14_GLCAASE)
   Donepezil Metabolite M14 + H2O -> Donepezil Metabolite M9 + D-glucuronate  (cytosol)
   Genes: 1116008.3.1757_56.peg

78. Etravarine Dihydroxylated Glucuronide beta-glucuronidase (DOH_ETR_GLC_GLCAASE)
   Etravarine Dihydroxylated Glucuronide + H2O -> Etravarine Dihydroxylated (M4, M5, M6) + D-glucuronate + H+  (cytosol)
   Genes: 1116008.3.1757_56.peg

79. Dihydroxyvoriconazole Glucuronide beta-glucuronidase (DOH_VCZ_GLC_GLCAASE)
   Dihydroxyvoriconazole Glucuronide + H2O -> Dihydroxyvoriconazole + D-glucuronate + H+  (cytosol)
   Genes: 1116008.3.1757_56.peg

80. Dextrorphan O-Glucuronide beta-glucuronidase (DXO_GLC_GLCAASE)
   Dextrorphan O-Glucuronide + H2O -> Dextrorphan + D-glucuronate + H+  (cytosol)
   Genes: 1116008.3.1757_56.peg

81. Efavirenz Glucuronide beta-glucuronidase (EFV_GLC_GLCAASE)
   Efavirenz Glucuronide + H2O -> Efavirenz + D-glucuronate + H+  (cytosol)
   Genes: 1116008.3.1757_56.peg

82. Eltrombopag Glucuronide (M2) beta-glucuronidase (ELTR_GLC_GLCAASE)
   Eltrombopag Glucuronide (M2) + H2O -> Eltrombopag + D-glucuronate + H+  (cytosol)
   Genes: 1116008.3.1757_56.peg

83. Eltrombopag M4 (Glucuronide Conjugate) beta-glucuronidase (ELTR_M4_GLCAASE)
   Eltrombopag M4 (Glucuronide Conjugate) + H2O -> D-glucuronate + H+ + Sb_Y (Intermediate Of M4)  (cytosol)
   Genes: 1116008.3.1757_56.peg

84. Estradiol-17-glucuronide beta-glucuronidase (ESTRADIOLGLC_GLCAASE)
   17beta-estradiol 3-glucosiduronic acid + H2O -> Estradiol c + D-glucuronate + H+  (cytosol)
   Genes: 1116008.3.1757_56.peg

85. Estriol-16-glucuronide beta-glucuronidase (ESTRIOLGLC_GLCAASE)
   16-Glucuronide-estriol + H2O -> Estriol c + D-glucuronate + H+  (cytosol)
   Genes: 1116008.3.1757_56.peg

86. Estrone-3-glucuronide beta-glucuronidase (ESTRONEGLC_GLCAASE)
   estrone 3-glucosiduronic acid + H2O -> Estrone cytosol + D-glucuronate + H+  (cytosol)
   Genes: 1116008.3.1757_56.peg

87. Ezetimibe Glucuronide beta-glucuronidase (EZTMB_GLC_GLCAASE)
   Ezetimibe Glucuronide + H2O -> Ezetimibe + D-glucuronate  (cytosol)
   Genes: 1116008.3.1757_56.peg

88. Cytosine Deaminase (5-Fluorocytosine) (FCSND)
   5-Fluorocytosine + H2O + H+ -> 5-Fluorouracil + Ammonium  (cytosol)
   Genes: 1116008.3.319.peg

89. Cytosine Deaminase (5-Fluorocytosine), periplasmatic (FCSNDepp)
   5-Fluorocytosine + H2O + H+ -> 5-Fluorouracil + Ammonium  (periplasm)

90. fluvstatin-glucuronide beta-glucuronidase (FVSGLUC_GLCAASE)
   fluvstatin-glucuronide + H2O -> fluvastatin + D-glucuronate  (cytosol)
   Genes: 1116008.3.1757_56.peg

91. des-isopropyl-dihydro-fluvastatin-tetranor-glucuronide beta-glucuronidase (FVSTETGLU_GLCAASE)
   des-isopropyl-dihydro-fluvastatin-tetranor-glucuronide + H2O -> des-isopropyl-dihydro-fluvastatin-tetranor + D-glucuronate  (cytosol)
   Genes: 1116008.3.1757_56.peg

92. Galantamine Glucuronide beta-glucuronidase (GLTMN_GLC_GLCAASE)
   Galantamine Glucuronide + H2O -> D-glucuronate + Galantamine  (cytosol)
   Genes: 1116008.3.1757_56.peg

93. Gemfibrozil 1-O-Beta-Glucuronide beta-glucuronidase (GMFL_GLC_GLCAASE)
   Gemfibrozil 1-O-Beta-Glucuronide + H2O -> D-glucuronate + Gemfibrozil + H+  (cytosol)
   Genes: 1116008.3.1757_56.peg

94. M3 Glucuronide beta-glucuronidase (GMFL_MIII_GLC_GLCAASE)
   M3 Glucuronide + H2O -> D-glucuronate + Gemfibrozil M3 (Benzoic Acid Metabolite) + H+  (cytosol)
   Genes: 1116008.3.1757_56.peg

95. M2 Glucuronide beta-glucuronidase (GMFL_MII_GLC_GLCAASE)
   M2 Glucuronide + H2O -> D-glucuronate + Gemfibrozil M2 (Benzyl Alcohol Metabolite) + H+  (cytosol)
   Genes: 1116008.3.1757_56.peg

96. M1 Glucuronide beta-glucuronidase (GMFL_MI_GLC_GLCAASE)
   M1 Glucuronide + H2O -> D-glucuronate + Gemfibrozil M1 (4-Ring Hydroxylated Metabolite) + H+  (cytosol)
   Genes: 1116008.3.1757_56.peg

97. glucuronide-thiomethyl-acetaminophen conjugate beta-glucuronidase (GTACMP_GLCAASE)
   glucuronide-thiomethyl-acetaminophen conjugate + H2O -> D-glucuronate + thiomethyl-conjugate-acetaminophen  (cytosol)
   Genes: 1116008.3.1757_56.peg

98. H+/K+ Gastric/Non-Gastric P-ATPase And ABC ATPase, periplasmatic (HKtpp), EC 3.6.3.10, 3.6.3.12
   ATP [cytosol] + H2O [cytosol] + potassium [periplasm] -> ADP [cytosol] + H+ [periplasm] + potassium [cytosol] + phosphate [cytosol]

99. Hesperetin 3 7-Diglucuronide beta-glucuronidase (HST_37_DIGLC_GLCAASE)
   H2O + Hesperetin 3,7-Diglucuronide -> D-glucuronate + Hesperetin 7-O-Glucuronide (Aglycone Of Hesperidin)  (cytosol)
   Genes: 1116008.3.1757_56.peg

100. Hesperetin 7-O-Glucuronide (Aglycone Of Hesperidin) beta-glucuronidase (HST_7_GLC_GLCAASE)
   H2O + Hesperetin 7-O-Glucuronide (Aglycone Of Hesperidin) -> D-glucuronate + Hesperetin  (cytosol)
   Genes: 1116008.3.1757_56.peg

101. Hesperetin 3 7-Diglucuronide beta-glucuronidase (HST_37_DIGLC_GLCAASE2)
   H2O + Hesperetin 3,7-Diglucuronide -> D-glucuronate + Hesperetin 3-O-Glucuronide (Aglycone Of Hesperidin)  (cytosol)
   Genes: 1116008.3.1757_56.peg

102. Hesperetin 3-O-Glucuronide (Aglycone Of Hesperidin) beta-glucuronidase (HST_3_GLC_GLCAASE)
   H2O + Hesperetin 3-O-Glucuronide (Aglycone Of Hesperidin) -> D-glucuronate + Hesperetin  (cytosol)
   Genes: 1116008.3.1757_56.peg

103. Hesperetin 3-O-Glucuronide 7-Sulfate beta-glucuronidase (HST_3GLC_7S_GLCAASE)
   H2O + Hesperetin 3-O-Glucuronide 7-Sulfate -> D-glucuronate + H+ + Hesperetin 7-O-Sulfate  (cytosol)
   Genes: 1116008.3.1757_56.peg

104. Hesperetin 7-O-Glucuronide 3-Sulfate beta-glucuronidase (HST_7GLC_3S_GLCAASE)
   H2O + Hesperetin 7-O-Glucuronide 3-Sulfate -> D-glucuronate + H+ + Hesperetin 3-O-Sulfate  (cytosol)
   Genes: 1116008.3.1757_56.peg

105. ibuprofen acyl glucuronide beta-glucuronidase (IBUPGLUC_GLCAASE)
   H2O + ibuprofen acyl glucuronide -> D-glucuronate + H+ + ibuprofen-S  (cytosol)
   Genes: 1116008.3.1757_56.peg

106. Indomethacin Glucuronide beta-glucuronidase (IMN_GLC_GLCAASE)
   H2O + Indomethacin Glucuronide -> D-glucuronate + H+ + Indomethacin  (cytosol)
   Genes: 1116008.3.1757_56.peg

107. Indanyl Glucuronide M1 beta-glucuronidase (INV_M1_GLCAASE)
   H2O + Indanyl Glucuronide M1 -> D-glucuronate + H+ + Indinavir  (cytosol)
   Genes: 1116008.3.1757_56.peg

108. 5-aminosalicylic acid acetylation (ISNZDAc)
   Acetyl-CoA + Isoniazid <-> N-Acetylisoniazid + CoA  (cytosol)
   Genes: 1116008.3.1598_48.peg

109. Isosorbide 5-Mononitrate 2-Beta-D-Glucuronide beta-glucuronidase (ISOSORBIDE_5MN_GLC_GLCAASE)
   H2O + Isosorbide 5-Mononitrate 2-Beta-D-Glucuronide -> D-glucuronate + Isosorbide 5-Mononitrate  (cytosol)
   Genes: 1116008.3.1757_56.peg

110. Ketoprofen Glucuronide beta-glucuronidase (KPROFEN_GLC_GLCAASE)
   H2O + Ketoprofen Glucuronide -> D-glucuronate + H+ + Ketoprofen (2-(3-Benzoylphenyl)Propionic Acid)  (cytosol)
   Genes: 1116008.3.1757_56.peg

111. Losartan-N1-glucuronide beta-glucuronidase (LSTN1GLUC_GLCAASE)
   H2O + Losartan-N1-glucuronide -> D-glucuronate + H+ + Losartan  (cytosol)
   Genes: 1116008.3.1757_56.peg

112. Losartan-M4 (glucuronide derivative) beta-glucuronidase (LSTNM4_GLCAASE)
   H2O + Losartan-M4 (glucuronide derivative) -> D-glucuronate + H+ + Losartan-E3174/ losartan-M6  (cytosol)
   Genes: 1116008.3.1757_56.peg

113. Losartan-N2-glucuronide / Losartan-M7 beta-glucuronidase (LSTNM7_GLCAASE)
   H2O + Losartan-N2-glucuronide / Losartan-M7 -> D-glucuronate + H+ + Losartan  (cytosol)
   Genes: 1116008.3.1757_56.peg

114. Midazolam-glucuronide beta-glucuronidase (MDZGLC_GLCAASE)
   H2O + Midazolam-Glucuronide -> D-glucuronate + H+ + Midazolam  (cytosol)
   Genes: 1116008.3.1757_56.peg

115. Midazolam Glucuronide beta-glucuronidase (MDZ_GLC_GLCAASE)
   H2O + Midazolam Glucuronide -> D-glucuronate + Midazolam  (cytosol)
   Genes: 1116008.3.1757_56.peg

116. Misonidazole Glucuronide beta-glucuronidase (MISO_GLC_GLCAASE)
   H2O + Misonidazole Glucuronide -> D-glucuronate + Misonidazole  (cytosol)
   Genes: 1116008.3.1757_56.peg

117. Morphine 3-Glucuronide beta-glucuronidase (MRPHN_3GLC_GLCAASE)
   H2O + Morphine 3-Glucuronide -> D-glucuronate + H+ + Morphine  (cytosol)
   Genes: 1116008.3.1757_56.peg

118. Morphine 6-Glucuronide beta-glucuronidase (MRPHN_6GLC_GLCAASE)
   H2O + Morphine 6-Glucuronide -> D-glucuronate + H+ + Morphine  (cytosol)
   Genes: 1116008.3.1757_56.peg

119. Metronidazole Beta-D-Glucuronide beta-glucuronidase (MTZ_GLC_GLCAASE)
   H2O + Metronidazole Beta-D-Glucuronide -> D-glucuronate + Metronidazole  (cytosol)
   Genes: 1116008.3.1757_56.peg

120. Nisoldipine (M5) Glucuronide beta-glucuronidase (NSLDP_M5_GLC_GLCAASE)
   H2O + Nisoldipine (M5) Glucuronide -> D-glucuronate + H+ + Nisoldipine (M5)  (cytosol)
   Genes: 1116008.3.1757_56.peg

121. Norverapamil Glucuronide beta-glucuronidase (NVERP_GLC_GLCAASE)
   H2O + H+ + Norverapamil Glucuronide -> D-glucuronate + Norverapamil  (cytosol)
   Genes: 1116008.3.1757_56.peg

122. beta-glucuronidase reaction product export Norverapamil, periplasmatic (NVERPtepp)
   Norverapamil [cytosol] -> Norverapamil [periplasm]

123. Nitrazepam Microbiota nitroreduction, periplasmatic (NZP_NRepp)
   3 H+ [periplasm] + 3 NADPH [cytosol] + Nitrazepam, Benzalin, Neozepam [periplasm] <-> 7-Amino Nitrozepam [periplasm] + 2 H2O [periplasm] + 3 NADP+ [cytosol]

124. N-Hydroxylated Phenacetin Glucuronide beta-glucuronidase (N_OH_PHTN_GLC_GLCAASE)
   N-Hydroxylated Phenacetin Glucuronide + H2O -> N-Hydroxylated Phenacetin + D-glucuronate  (cytosol)
   Genes: 1116008.3.1757_56.peg

125. O-Desmethylepigalantamine Glucuronide beta-glucuronidase (ODSM_EGLTMN_GLC_GLCAASE)
   H2O + O-Desmethylepigalantamine Glucuronide -> D-glucuronate + O-Desmethylepigalantamine  (cytosol)
   Genes: 1116008.3.1757_56.peg

126. O-Desmethylgalantamine Glucuronide beta-glucuronidase (ODSM_GLTMN_GLC_GLCAASE)
   H2O + O-Desmethylgalantamine Glucuronide -> D-glucuronate + O-Desmethylgalantamine  (cytosol)
   Genes: 1116008.3.1757_56.peg

127. Etravarine Monohydroxylated Glucuronide (M7) beta-glucuronidase (OH_ETR_GLC_GLCAASE)
   H2O + Etravarine Monohydroxylated Glucuronide (M7) -> D-glucuronate + H+ + Etravarine Monohydroxylated (M1, M2, M3)  (cytosol)
   Genes: 1116008.3.1757_56.peg

128. Phenobarbital O-Glucuronide beta-glucuronidase (OH_PBL_GLC_GLCAASE)
   H2O + Phenobarbital O-Glucuronide -> D-glucuronate + P-Hydroxyphenobarbital  (cytosol)
   Genes: 1116008.3.1757_56.peg

129. 3-(3-Hydroxyphenyl)Propionate Glucuronide beta-glucuronidase (PHPPA_GLC_GLCAASE)
   H2O + 3-(3-Hydroxyphenyl)Propionate Glucuronide -> D-glucuronate + p-hydroxyphenylpropionic acid  (cytosol)
   Genes: 1116008.3.1757_56.peg

130. Phenacetin Glucuronide beta-glucuronidase (PHTN_GLC_GLCAASE)
   H2O + Phenacetin Glucuronide -> N-Hydroxylated Phenacetin + D-glucuronate  (cytosol)
   Genes: 1116008.3.1757_56.peg

131. Probenecid Acyl Beta-D-Glucuronide beta-glucuronidase (PROB_GLC_GLCAASE)
   H2O + Probenecid Acyl Beta-D-Glucuronide -> D-glucuronate + H+ + Probenecid  (cytosol)
   Genes: 1116008.3.1757_56.peg

132. Prontosil Glucuronide beta-glucuronidase (PRONT_GLC_GLCAASE)
   H2O + Prontosil Glucuronide -> D-glucuronate + Prontosil  (cytosol)
   Genes: 1116008.3.1757_56.peg

133. Propranolol Glucuronide beta-glucuronidase (PROPL_GLC_GLCAASE)
   H2O + Propranolol Glucuronide -> D-glucuronate + Propranolol  (cytosol)
   Genes: 1116008.3.1757_56.peg

134. Paroxetine Mii Glucuronide beta-glucuronidase (PRX_MII_GLC_GLCAASE)
   H2O + Paroxetine Mii Glucuronide -> D-glucuronate + H+ + Paroxetine Mii  (cytosol)
   Genes: 1116008.3.1757_56.peg

135. Paroxetine Mi Glucuronide beta-glucuronidase (PRX_MI_GLC_GLCAASE)
   H2O + Paroxetine Mi Glucuronide -> D-glucuronate + H+ + Paroxetine Mi  (cytosol)
   Genes: 1116008.3.1757_56.peg

136. pitavastatin-glucuronide beta-glucuronidase (PTVSTGLUC_GLCAASE)
   2 H2O + pitavastatin-glucuronide -> 2 D-glucuronate + 2 H+ + pitavastatin  (cytosol)
   Genes: 1116008.3.1757_56.peg

137. pravastatin glucuronide beta-glucuronidase (PVSGLUC_GLCAASE)
   H2O + pravastatin glucuronide -> D-glucuronate + pravastatin  (cytosol)
   Genes: 1116008.3.1757_56.peg

138. Lactam N-Glucuronide Of R406 beta-glucuronidase (R406_GLC_GLCAASE)
   H2O + Lactam N-Glucuronide Of R406 -> D-glucuronate + H+ + R406  (cytosol)
   Genes: 1116008.3.1757_56.peg

139. Glucuronide R529 beta-glucuronidase (R529_GLC_GLCAASE)
   H2O + Glucuronide R529 -> D-glucuronate + H+ + R529  (cytosol)
   Genes: 1116008.3.1757_56.peg

140. Regorafenib-glucuronide beta-glucuronidase (REGFNB_GLC_GLCAASE)
   H2O + regorafenib-N-ß-glucuronide -> D-glucuronate + H+ + Regorafenib  (cytosol)
   Genes: 1116008.3.1757_56.peg

141. Repaglinide Acyl-Beta-D-Glucuronide beta-glucuronidase (REP_GLC_GLCAASE)
   H2O + Repaglinide Acyl-Beta-D-Glucuronide -> D-glucuronate + H+ + Repaglinide  (cytosol)
   Genes: 1116008.3.1757_56.peg

142. SKF 104557 Carbamyl Glucuronide beta-glucuronidase (RPN_104557_CB_GLC_GLCAASE)
   H2O + SKF 104557 Carbamyl Glucuronide -> CO2 + D-glucuronate + H+ + SKF 104557 (N-Despropyl Ropinirole)  (cytosol)
   Genes: 1116008.3.1757_56.peg

143. SKF 96990 Glucuronide beta-glucuronidase (RPN_96990_GLC_GLCAASE)
   H2O + SKF 96990 Glucuronide -> D-glucuronate + SKF 96990  (cytosol)
   Genes: 1116008.3.1757_56.peg

144. SKF 89124 Glucuronide beta-glucuronidase (RPN_OH_GLC_GLCAASE)
   H2O + SKF 89124 Glucuronide -> D-glucuronate + Hydroxy Ropinirole  (cytosol)
   Genes: 1116008.3.1757_56.peg

145. rosuvastatin-glucuronide beta-glucuronidase (RSVGLUC_GLCAASE)
   2 H2O + rosuvastatin-glucuronide -> 2 D-glucuronate + 2 H+ + rosuvastatin  (cytosol)
   Genes: 1116008.3.1757_56.peg

146. R-6-Hydroxywarfarin Glucuronate beta-glucuronidase (R_6OH_WARF_GLC_GLCAASE)
   R-6-Hydroxywarfarin Glucuronate + H2O -> R-6-Hydroxywarfarin + D-glucuronate + 2 H+  (cytosol)
   Genes: 1116008.3.1757_56.peg

147. R-7-Hydroxy Warfarin Glucuronate beta-glucuronidase (R_7OH_WARF_GLC_GLCAASE)
   R-7-Hydroxy Warfarin Glucuronate + H2O -> R-7-Hydroxywarfarin + D-glucuronate + 2 H+  (cytosol)
   Genes: 1116008.3.1757_56.peg

148. R-8-Hydroxywarfarin Glucuronate beta-glucuronidase (R_8OH_WARF_GLC_GLCAASE)
   R-8-Hydroxywarfarin Glucuronate + H2O -> R-8-Hydroxywarfarin + D-glucuronate + 2 H+  (cytosol)
   Genes: 1116008.3.1757_56.peg

149. SCH 488128 beta-glucuronidase (SCH_488128_GLCAASE)
   H2O + SCH 488128 -> Ezetimibe + D-glucuronate  (cytosol)
   Genes: 1116008.3.1757_56.peg

150. SCH 57871 Glucuronide beta-glucuronidase (SCH_57871_GLC_GLCAASE)
   H2O + SCH 57871 Glucuronide -> D-glucuronate + SCH 57871  (cytosol)
   Genes: 1116008.3.1757_56.peg

151. Selenate reductase (2-demethylmenaquinone), periplasmatic (SELRdmqpp)
   2-Demethylmenaquinol 8 [cytosol] + selenate [periplasm] -> 2-Demethylmenaquinone 8 [cytosol] + H2O [periplasm] + selenite [periplasm]

152. Selenate reductase (Menaquinol), periplasmatic (SELRmqpp)
   Menaquinol 8 [cytosol] + selenate [periplasm] -> H2O [periplasm] + Menaquinone 8 [cytosol] + selenite [periplasm]

153. Nw 1689 Acyl Glucuronide beta-glucuronidase (SFND_1689_GLC_GLCAASE)
   H2O + Nw 1689 Acyl Glucuronide -> D-glucuronate + H+ + Nw 1689 (N-Dealkylated Safinamide)  (cytosol)
   Genes: 1116008.3.1757_56.peg

154. Sulfathiazole Glucuronide beta-glucuronidase (SFTZ_GLC_GLCAASE)
   H2O + Sulfathiazole Glucuronide -> D-glucuronate + Sulfathiazole  (cytosol)
   Genes: 1116008.3.1757_56.peg

155. simvastatin-acyl-glucuronide beta-glucuronidase (SIMVGLUC_GLCAASE)
   H2O + simvastatin-acyl-glucuronide -> D-glucuronate + H+ + simvastatin dihydroxy acid form  (cytosol)
   Genes: 1116008.3.1757_56.peg

156. 2-Sulfamoylacetylphenol Glucuronide beta-glucuronidase (SMAP_GLC_GLCAASE)
   H2O + 2-Sulfamoylacetylphenol Glucuronide -> D-glucuronate + H+ + 2-Sulfamoylacetylphenol  (cytosol)
   Genes: 1116008.3.1757_56.peg

157. SN38 glucuronide beta-glucuronidase (SN38G_GLCAASE)
   H2O + SN38 glucuronide -> D-glucuronate + H+ + SN-38  (cytosol)
   Genes: 1116008.3.1757_56.peg

158. Sulfinpyrazone Glucuronide beta-glucuronidase (SPZ_GLC_GLCAASE)
   H2O + Sulfinpyrazone Glucuronide -> D-glucuronate + Sulfinpyrazone  (cytosol)
   Genes: 1116008.3.1757_56.peg

159. Sulfinpyrazone Sulfone Glucuronide beta-glucuronidase (SPZ_SFN_GLC_GLCAASE)
   H2O + Sulfinpyrazone Sulfone Glucuronide -> D-glucuronate + Sulfinpyrazone Sulfone  (cytosol)
   Genes: 1116008.3.1757_56.peg

160. Sitagliptin M3 (Ether Glucuronide Conjugate Of A Hydroxylated Derivative) beta-glucuronidase (STG_M3_GLCAASE)
   H2O + Sitagliptin M3 (Ether Glucuronide Conjugate Of A Hydroxylated Derivative) -> D-glucuronate + Sitagliptin  (cytosol)
   Genes: 1116008.3.1757_56.peg

161. Sitagliptin M4 (N-Carbomyl Glucuronide Conjugate) beta-glucuronidase (STG_M4_GLCAASE)
   H2O + H+ + Sitagliptin M4 (N-Carbomyl Glucuronide Conjugate) -> CO2 + D-glucuronate + Sitagliptin  (cytosol)
   Genes: 1116008.3.1757_56.peg

162. S-4-Hydroxywarfarin Glucuronate beta-glucuronidase (S_4OH_WARF_GLC_GLCAASE)
   S-4-Hydroxywarfarin Glucuronate + H2O -> S-4-Hydroxywarfarin + D-glucuronate + 2 H+  (cytosol)
   Genes: 1116008.3.1757_56.peg

163. S-6-Hydroxywarfarin Glucuronate beta-glucuronidase (S_6OH_WARF_GLC_GLCAASE)
   S-6-Hydroxywarfarin Glucuronate + H2O -> S-6-Hydroxywarfarin + D-glucuronate + 2 H+  (cytosol)
   Genes: 1116008.3.1757_56.peg

164. N-(2-Methyl-3-Chlorophenyl)-Anthranilic Acid beta-glucuronidase (TAT_GLCAASE)
   H2O + N-(2-Methyl-3-Chlorophenyl)-Anthranilic Acid -> D-glucuronate + H+ + Tolfenamic Acid  (cytosol)
   Genes: 1116008.3.1757_56.peg

165. Troglitazone Glucuronide beta-glucuronidase (TGZ_GLC_GLCAASE)
   H2O + Troglitazone Glucuronide -> D-glucuronate + Troglitazone  (cytosol)
   Genes: 1116008.3.1757_56.peg

166. NAD(P) transhydrogenase, periplasmatic (THD2pp), EC 1.6.1.1
   2 H+ [periplasm] + NADH [cytosol] + NADP+ [cytosol] -> 2 H+ [cytosol] + NAD+ [cytosol] + NADPH [cytosol]

167. N-(2-Hydroxymethyl-3-Chlorophenyl)-Anthranilic Acid beta-glucuronidase (TLF_A_M1_GLCAASE)
   H2O + N-(2-Hydroxymethyl-3-Chlorophenyl)-Anthranilic Acid -> D-glucuronate + H+ + Tolfenamic Acid 2  (cytosol)
   Genes: 1116008.3.1757_56.peg

168. N-(2-Hydroxymethyl-3-Chloro-4-Hydroxyphenyl)-Anthranilic Acid beta-glucuronidase (TLF_A_M2_GLCAASE)
   H2O + N-(2-Hydroxymethyl-3-Chloro-4-Hydroxyphenyl)-Anthranilic Acid -> D-glucuronate + H+ + Tolfenamic Acid 2A  (cytosol)
   Genes: 1116008.3.1757_56.peg

169. N-(2-Formyl-3-Chlorophenyl) Anthranilic Acid beta-glucuronidase (TLF_A_M3_GLCAASE)
   H2O + N-(2-Formyl-3-Chlorophenyl) Anthranilic Acid -> D-glucuronate + H+ + Tolfenamic Acid 3  (cytosol)
   Genes: 1116008.3.1757_56.peg

170. Tolfenamic Acid M4A beta-glucuronidase (TLF_A_M4A_GLCAASE)
   H2O + Tolfenamic Acid M4A -> D-glucuronate + H+ + Tolfenamic Acid 1A  (cytosol)
   Genes: 1116008.3.1757_56.peg

171. N-(2-Methyl-3- Chloro-4-Hydroxyphenyl)-Anthranilic Acid beta-glucuronidase (TLF_A_M4_GLCAASE)
   H2O + N-(2-Methyl-3- Chloro-4-Hydroxyphenyl)-Anthranilic Acid -> D-glucuronate + H+ + Tolfenamic Acid 1A  (cytosol)
   Genes: 1116008.3.1757_56.peg

172. Tolfenamic Acid M5A beta-glucuronidase (TLF_A_M5A_GLCAASE)
   H2O + Tolfenamic Acid M5A -> D-glucuronate + Tolfenamic Acid 1B  (cytosol)
   Genes: 1116008.3.1757_56.peg

173. Tolfenamic Acid M5B beta-glucuronidase (TLF_A_M5B_GLCAASE)
   H2O + Tolfenamic Acid M5B -> D-glucuronate + N-(2-Methyl-3-Chloro-5-Hydroxyphenyl)-Anthranilic Acid  (cytosol)
   Genes: 1116008.3.1757_56.peg

174. N-(2-Methyl-3-Chloro-5-Hydroxyphenyl)-Anthranilic Acid beta-glucuronidase (TLF_A_M5_GLCAASE)
   H2O + N-(2-Methyl-3-Chloro-5-Hydroxyphenyl)-Anthranilic Acid -> D-glucuronate + H+ + Tolfenamic Acid 1B  (cytosol)
   Genes: 1116008.3.1757_56.peg

175. N-(2-Carboxy-3-Chlorophenyl)-Anthranilic Acid beta-glucuronidase (TLF_A_M6_GLCAASE)
   H2O + N-(2-Carboxy-3-Chlorophenyl)-Anthranilic Acid -> D-glucuronate + H+ + Tolfenamic Acid 4  (cytosol)
   Genes: 1116008.3.1757_56.peg

176. N-(2-Methyl-3-Chloro-4-Metoxyphenyl)-Anthranilic Acid beta-glucuronidase (TLF_A_M9_GLCAASE)
   H2O + N-(2-Methyl-3-Chloro-4-Metoxyphenyl)-Anthranilic Acid -> D-glucuronate + H+ + Tolfenamic Acid 1X  (cytosol)
   Genes: 1116008.3.1757_56.peg

177. Telmisartan Glucuronide beta-glucuronidase (TLMS_GLC_GLCAASE)
   H2O + Telmisartan Glucuronide -> D-glucuronate + H+ + Telmisartan  (cytosol)
   Genes: 1116008.3.1757_56.peg

178. Tolcapone N-Acetyl Amino Glucuronide beta-glucuronidase (TOLCP_AC_GLC_GLCAASE)
   H2O + Tolcapone N-Acetyl Amino Glucuronide -> D-glucuronate + Tolcapone N-Acetyl Amino Metabolite  (cytosol)
   Genes: 1116008.3.1757_56.peg

179. Tolcapone Amine Glucuronide beta-glucuronidase (TOLCP_AM_GLC_GLCAASE)
   H2O + Tolcapone Amine Glucuronide -> D-glucuronate + Tolcapone Amine Derivative  (cytosol)
   Genes: 1116008.3.1757_56.peg

180. Tolcapone 3-Beta-D-Glucuronide beta-glucuronidase (TOLCP_GLC_GLCAASE)
   H2O + Tolcapone 3-Beta-D-Glucuronide -> D-glucuronate + Tolcapone  (cytosol)
   Genes: 1116008.3.1757_56.peg

181. Tempol 1-O-Glucuronide And 4-O-Glucoside beta-glucuronidase (TPNO_1GLC_4G_GLCAASE)
   H2O + Tempol 1-O-Glucuronide And 4-O-Glucoside -> D-glucuronate + H+ + Tempol 4-O-Glucoside  (cytosol)
   Genes: 1116008.3.1757_56.peg

182. Tempol 4-O-Glucuronide beta-glucuronidase (TPNO_4GLC_GLCAASE)
   H2O + Tempol 4-O-Glucuronide -> D-glucuronate + H+ + Tempol Hydroxylamine  (cytosol)
   Genes: 1116008.3.1757_56.peg

183. thiomethyl-sulphoxide-acetaminophen-glucuronide beta-glucuronidase (TSACMGLUC_GLCAASE)
   H2O + thiomethyl-sulphoxide-acetaminophen-glucuronide -> D-glucuronate + thiomethyl-sulphoxide-conjugate-acetaminophen  (cytosol)
   Genes: 1116008.3.1757_56.peg

184. Eltrombopag M3 (Glucuronide Conjugate) beta-glucuronidase (ELTR_M3_GLCAASE)
   2 S-Adenosyl-L-homocysteine + Eltrombopag M3 (Glucuronide Conjugate) + 4 H+ + 2 NADH -> 2 S-Adenosyl-L-methionine + D-glucuronate + 2 NAD+ + Sb-611855 (Intermediate Of M3)  (cytosol)
   Genes: 1116008.3.1757_56.peg

185. glucuronide-conjugate of 3-methoxy-acetaminophen beta-glucuronidase (GLC3MEACP_GLCAASE)
   S-Adenosyl-L-methionine + glucuronide-conjugate of 3-methoxy-acetaminophen + H2O -> 3-methoxy-acetaminophen + S-Adenosyl-L-homocysteine + D-glucuronate + H+  (cytosol)
   Genes: 1116008.3.1757_56.peg